# Cardiolipin Biosynthesis CL(i-12:0/i-20:0/i-13:0/i-13:0) (SMP0053779, PW054687)

Organism: Homo sapiens
Category: Disease

## Description
Cardiolipin (CL) is an important component of the inner mitochondrial membrane where it constitutes about 20% of the total lipid composition. It is essential for the optimal function of numerous enzymes that are involved in mitochondrial energy metabolism. (Wikipedia) Cardiolipin biosynthesis occurs mainly in the mitochondria, but there also exists an alternative synthesis route for CDP-diacylglycerol that takes place in the endoplasmic reticulum. This second route may supplement this pathway. All membrane-localized enzymes are coloured dark green in the image. First, dihydroxyacetone phosphate (or glycerone phosphate) from glycolysis is used by the cytosolic enzyme glycerol-3-phosphate dehydrogenase [NAD(+)] to synthesize sn-glycerol 3-phosphate. Second, the mitochondrial outer membrane enzyme glycerol-3-phosphate acyltransferase esterifies an acyl-group to the sn-1 position of sn-glycerol 3-phosphate to form 1-acyl-sn-glycerol 3-phosphate (lysophosphatidic acid or LPA). Third, the enzyme 1-acyl-sn-glycerol-3-phosphate acyltransferase converts LPA into phosphatidic acid (PA or 1,2-diacyl-sn-glycerol 3-phosphate) by esterifying an acyl-group to the sn-2 position of the glycerol backbone. PA is then transferred to the inner mitochondrial membrane to continue cardiolipin synthesis. Fourth, magnesium-dependent phosphatidate cytidylyltransferase catalyzes the conversion of PA into CDP-diacylglycerol. Fifth, CDP-diacylglycerol--glycerol-3-phosphate 3-phosphatidyltransferase synthesizes phosphatidylglycerophosphate (PGP). Sixth, phosphatidylglycerophosphatase and protein-tyrosine phosphatase dephosphorylates PGP to form phosphatidylglycerol (PG). Last, cardiolipin synthase catalyzes the synthesis of cardiolipin by transferring a phosphatidyl group from a second CDP-diacylglycerol to PG. It requires a divalent metal cation cofactor. Newly synthesized cardiolipins undergo remodeling, a process carried out by the enzyme tafazzin. A mutated tafazzin gene disrupts this post-synthetic remodeling and causes Barth syndrome (BTHS), an X-linked human disease (PMID: 16973164). BTHS patients seem to lack acyl specificity and consequently, many potential cardiolipin species can exist (PMID: 16226238).

## Reactions
1. NADH + Dihydroxyacetone phosphate + Hydrogen Ion => NAD + Glycerol 3-phosphate; enzyme: Glycerol-3-phosphate dehydrogenase [NAD(+)], cytoplasmic (GPD1)
2. Isododecanoyl-CoA + Glycerol 3-phosphate => Coenzyme A + LPA(i-12:0/0:0); enzyme: Glycerol-3-phosphate acyltransferase 1, mitochondrial (GPAM)
3. LPA(i-12:0/0:0) + Isoeicosanoyl-CoA => Coenzyme A + PA(i-12:0/i-20:0); enzyme: 1-acyl-sn-glycerol-3-phosphate acyltransferase epsilon (AGPAT5)
4. Cytidine triphosphate + PA(i-12:0/i-20:0) => CDP-DG(i-12:0/i-20:0) + Pyrophosphate; enzyme: Phosphatidate cytidylyltransferase 2 (CDS2); EC 2.7.7.41
5. CDP-DG(i-12:0/i-20:0) + Glycerol 3-phosphate => Cytidine monophosphate + PGP(i-12:0/i-20:0); enzyme: CDP-diacylglycerol--glycerol-3-phosphate 3-phosphatidyltransferase, mitochondrial (PGS1); EC 2.7.8.5
6. Water + PGP(i-12:0/i-20:0) => Phosphate + PG(i-12:0/i-20:0); enzyme: Phosphatidylglycerophosphatase and protein-tyrosine phosphatase 1 (PTPMT1)
7. CDP-DG(i-13:0/i-13:0) + PG(i-12:0/i-20:0) => Cytidine monophosphate + CL(i-12:0/i-20:0/i-13:0/i-13:0); enzyme: Cardiolipin synthase (CRLS1)

## Linked pathways
Glycolysis via Dihydroxyacetone phosphate

## Proteins
Phosphatidate cytidylyltransferase 2 (CDS2, O95674); Cardiolipin synthase (CRLS1, Q9UJA2); CDP-diacylglycerol--glycerol-3-phosphate 3-phosphatidyltransferase, mitochondrial (PGS1, Q32NB8); Glycerol-3-phosphate acyltransferase 1, mitochondrial (GPAM, Q9HCL2); Glycerol-3-phosphate dehydrogenase [NAD(+)], cytoplasmic (GPD1, P21695); Phosphatidylglycerophosphatase and protein-tyrosine phosphatase 1 (PTPMT1, Q8WUK0); 1-acyl-sn-glycerol-3-phosphate acyltransferase epsilon (AGPAT5, Q9NUQ2)

## Metabolites
CDP-DG(i-12:0/i-20:0); CDP-DG(i-13:0/i-13:0); CL(i-12:0/i-20:0/i-13:0/i-13:0); Coenzyme A; Cytidine monophosphate; Cytidine triphosphate; Dihydroxyacetone phosphate; Glycerol 3-phosphate; Hydrogen Ion; Isododecanoyl-CoA; Isoeicosanoyl-CoA; LPA(i-12:0/0:0); NAD; NADH; PA(i-12:0/i-20:0); PG(i-12:0/i-20:0); PGP(i-12:0/i-20:0); Phosphate; Pyrophosphate; Water

## References
PMID 16678169, PMID 21173190, PMID 22409430, PMID 18238778, PMID 16460752, PMID 24549054, PMID 7772607, PMID 14702039, PMID 17974005